D-Glutamine and D-glutamate metabolism in Stenotrophomonas maltophilia JV3
Subsystem of Path2Models BMID000000141498, a genome-scale metabolic model of Stenotrophomonas maltophilia JV3. It holds 5 reactions and 7 genes.
The model assigns no subsystems; reactions are grouped by the KEGG pathway of their KEGG reaction, so a group may be only a fragment of its pathway. Arrows are two-way because the pipeline did not curate directions.

1. UDP-N-acetylmuramoyl-L-alanine:D-glutamate ligase(ADP-forming), EC 6.3.2.9
   H(+) + ADP + phosphate + UDP-N-acetylmuramoyl-L-alanyl-D-glutamate(4-) <=> UDP-N-acetylmuramoyl-L-alaninate(3-) + ATP + D-glutamate  (intracellular)
   Genes: BurJV3_1007
   KEGG R02783

2. UDP-N-acetylmuramate:L-alanine ligase (ADP-forming), EC 6.3.2.8
   H(+) + UDP-N-acetylmuramoyl-L-alaninate(3-) + ADP + phosphate <=> ATP + L-alanine zwitterion + UDP-N-acetyl-alpha-D-muramate  (intracellular)
   Genes: BurJV3_0621
   KEGG R03193

3. L-Glutamine amidohydrolase, EC 1.4.1.13, 1.4.7.1, 3.5.1.2, 3.5.1.38, 4.3.3.6, 6.3.5.4, 6.3.5.5
   H2O + L-glutamine zwitterion <=> NH4(+) + L-glutamate  (intracellular)
   Genes: BurJV3_0104 or BurJV3_1331
   KEGG R00256

4. L-glutamate:NAD+ oxidoreductase (deaminating), EC 1.4.1.2, 1.4.1.3, 1.4.1.4
   H2O + NAD(+) + L-glutamate <=> H(+) + NADH(2-) + NH4(+) + 2-oxoglutarate  (intracellular)
   Genes: BurJV3_2618 or BurJV3_0062 or BurJV3_0063
   KEGG R00243

5. L-Glutamate:NADP+ oxidoreductase (deaminating), EC 1.4.1.13, 1.4.1.2, 1.4.1.3, 1.4.1.4
   H2O + NADP(+) + L-glutamate <=> H(+) + NH4(+) + 2-oxoglutarate + NADPH  (intracellular)
   Genes: BurJV3_0062 or BurJV3_0063 or BurJV3_2618
   KEGG R00248

Genes: BurJV3_2618, BurJV3_0062, BurJV3_0063, BurJV3_0621, BurJV3_1007, BurJV3_0104, BurJV3_1331